KBase model GCF_000014125.1: Glycerolipid metabolism
Organism: Clostridium novyi NT
4 reactions and 5 genes.
The model file names no subsystems; reactions are grouped by the subsystem or pathway that their identifiers have in BiGG, VMH, KEGG or MetaCyc, so a group may be only a fragment of its pathway.

1. glycerol:NAD+ 2-oxidoreductase (rxn00762_c0), EC 1.1.1.6
   NAD + Glycerol ⇌ NADH + H+ + Glycerone  (cytosol)
   Genes: NT01CX_RS01845 and NT01CX_RS09085
   KEGG R01034

2. ATP:glycerol 3-phosphotransferase (rxn00615_c0), EC 2.7.1.30
   ATP + Glycerol ⇌ ADP + H+ + Glycerol-3-phosphate  (cytosol)
   Genes: glpK and glpK
   KEGG R00847

3. propane-1,3-diol:NAD+ 1-oxidoreductase (rxn02235_c0), EC 1.1.1.202
   NAD + 1,3-Propanediol ⇌ NADH + H+ + 3-Hydroxypropanal  (cytosol)
   Genes: NT01CX_RS01745
   KEGG R03119

4. D-Glyceraldehyde:NAD+ oxidoreductase (rxn01286_c0), EC 1.2.1.3
   H2O + NAD + D-Glyceraldehyde → NADH + 2 H+ + Glycerate  (cytosol)
   Genes: NT01CX_RS05665
   KEGG R01752